One subsystem of Lactobacillus reuteri strain 103v (Tjmoutinho/Lactobacillus), a genome-scale metabolic model of Limosilactobacillus reuteri: 3 reactions and 3 genes.
The model file names no subsystems; reactions are grouped by the subsystem or pathway that their identifiers have in BiGG, VMH, KEGG or MetaCyc, so a group may be only a fragment of its pathway.

reaction | equation | compartment | EC | gene rule | PMID
glutamate racemase | L-Glutamate ⇌ D-Glutamate | cytosol | 5.1.1.3 | 1598_._344_._peg_._479 or 1598_._344_._peg_._780 | -
UDP-N-acetylmuramoyl-L-alanine:D-glutamate ligase(ADP-forming) | ATP + D-Glutamate + UDP-N-acetylmuramoyl-L-alanine → ADP + Phosphate + H+ + UDP-N-acetylmuramoyl-L-alanyl-D-glutamate | cytosol | 6.3.2.9 | 1598_._344_._peg_._759 | -
UDP-N-acetylmuramate:L-alanine ligase (ADP-forming) | ATP + L-Alanine + UDP-MurNAc → ADP + Phosphate + H+ + UDP-N-acetylmuramoyl-L-alanine | cytosol | 6.3.2.8 | - | -

Genes: 1598_._344_._peg_._759, 1598_._344_._peg_._479, 1598_._344_._peg_._780

Subsystem: D-Glutamine and D-glutamate metabolism